A KEGG organism pathway
Organism: Xanthomonas campestris pv. campestris B100 (Prokaryotes > Bacteria > other Gammaproteobacteria > Xanthomonas)
Projected from a reference pathway through KEGG orthologs, so not all of it need apply to this organism.

Interactions and regulation (reference wiring, genes placed by orthology)
  Key: -> activation, -| inhibition, => induced expression, =| repressed expression, --- binding, -+- dissociation, ..> indirect effect, -/- lost interaction, ... state change.
  cheA3/cheA1/cheA2 -> cheY2/cheY1/xcc-b100_2360 [cheY]; cheB2 group (cheB2, cheB3, cheB4, xcc-b100_1338 [cheB], xcc-b100_3156 [cheB], xcc-b100_3872 [cheBR]); xcc-b100_2251 [cheV] (phosphorylation)
  cheB2 group -> tsr5 group (tsr5, tsr1, tsr2, tsr3, tsr6, tsr4, xcc-b100_0674 [mcp], xcc-b100_2351 [mcp], xcc-b100_2165 [mcp], xcc-b100_2164 [mcp], xcc-b100_0876 [mcp], xcc-b100_2161 [mcp], xcc-b100_2169 [mcp], xcc-b100_1460 [mcp], xcc-b100_1857 [mcp], xcc-b100_2000 [mcp], xcc-b100_2162 [mcp], xcc-b100_2168 [mcp], xcc-b100_1108 [mcp], xcc-b100_2261 [mcp], xcc-b100_2532 [mcp], xcc-b100_2163 [mcp], xcc-b100_2172 [mcp]) (demethylation, inhibition)
  tsr5 group -> the complex of xcc-b100_1459 [cheW] group (xcc-b100_1459 [cheW], xcc-b100_2159 [cheW], xcc-b100_2176 [cheW], xcc-b100_1858 [cheW]) + cheA3/cheA1/cheA2
  cheY2/cheY1/xcc-b100_2360 [cheY] ..> the complex of xcc-b100_2215 [fliN] + xcc-b100_2216 [fliM] + xcc-b100_2222 [fliG]
  the complex of xcc-b100_2215 [fliN] + xcc-b100_2216 [fliM] + xcc-b100_2222 [fliG] ..> the complex of xcc-b100_3839 [motA]/xcc-b100_2179 [motA] + motB2/motB1
  xcc-b100_2155 [cheD] -> tsr5 group
  xcc-b100_3155 [cheR] group (xcc-b100_3155 [cheR], xcc-b100_1457 [cheR], xcc-b100_2156 [cheR], xcc-b100_3872 [cheBR]) -> tsr5 group (methylation, inhibition)
  xcc-b100_2199 [cheZ] -| cheY2/cheY1/xcc-b100_2360 [cheY] (dephosphorylation)
  xcc-b100_2215 [fliN] -| cheY2/cheY1/xcc-b100_2360 [cheY] (dephosphorylation)

Genes
  tsr5 (xcc-b100_2359): membrane-anchored chemotaxis sensory transducer [K03406]
  xcc-b100_0674: unnamed protein product [K03406]
  tsr1 (xcc-b100_0301): membrane-anchored chemotaxis sensory transducer [K03406]
  tsr2 (xcc-b100_0347): membrane-anchored chemotaxis sensory transducer [K03406]
  xcc-b100_2351: unnamed protein product [K03406]
  xcc-b100_2165: unnamed protein product [K03406]
  xcc-b100_2164: unnamed protein product [K03406]
  xcc-b100_0876: unnamed protein product [K03406]
  xcc-b100_2161: unnamed protein product [K03406]
  xcc-b100_2169: putative pseudogene C-terminal fragment [K03406]
  xcc-b100_1460: Methyl-accepting chemotaxis protein, probable [K03406]
  xcc-b100_1857: Methyl-accepting chemotaxis protein, probable [K03406]
  xcc-b100_2000: Methyl-accepting chemotaxis protein, probable [K03406]
  tsr3 (xcc-b100_2157): membrane-anchored chemotaxis sensory transducer [K03406]
  xcc-b100_2162: unnamed protein product [K03406]
  xcc-b100_2168: unnamed protein product [K03406]
  xcc-b100_1108: unnamed protein product [K03406]
  xcc-b100_2261: Methyl-accepting chemotaxis protein, probable [K03406]
  xcc-b100_2532: Putative methyl-accepting chemotaxis protein [K03406]
  xcc-b100_2163: unnamed protein product [K03406]
  xcc-b100_2172: unnamed protein product [K03406]
  tsr6 (xcc-b100_2372): membrane-anchored chemotaxis sensory transducer [K03406]
  tsr4 (xcc-b100_2166): membrane-anchored chemotaxis sensory transducer [K03406]
  cheA3 (xcc-b100_2198): chemotaxis protein [K03407; EC 2.7.13.3]
  cheA1 (xcc-b100_1461): chemotaxis protein [K03407; EC 2.7.13.3]
  cheA2 (xcc-b100_2173): chemotaxis protein [K03407; EC 2.7.13.3]
  xcc-b100_1459: unnamed protein product [K03408]
  xcc-b100_2159: unnamed protein product [K03408]
  xcc-b100_2176: unnamed protein product [K03408]
  xcc-b100_1858: unnamed protein product [K03408]
  cheY2 (xcc-b100_2200): chemotaxis response regulator [K03413]
  cheY1 (xcc-b100_2174): chemotaxis response regulator [K03413]
  xcc-b100_2360: putative single-domain response regulator [K03413]
  xcc-b100_2199: Chemotaxis phosphatase CheZ [K03414]
  xcc-b100_1338: conserved hypothetical protein [K03412; EC 3.1.1.61, 3.5.1.44]
  cheB2 (xcc-b100_1456): chemotaxis-specific protein-glutamate methylesterase [K03412; EC 3.1.1.61, 3.5.1.44]
  xcc-b100_3156: hypothetical protein predicted by Glimmer/Critica [K03412; EC 3.1.1.61, 3.5.1.44]
  cheB3 (xcc-b100_2154): chemotaxis-specific protein-glutamate methylesterase [K03412; EC 3.1.1.61, 3.5.1.44]
  cheB4 (xcc-b100_2321): chemotaxis-specific protein-glutamate methylesterase [K03412; EC 3.1.1.61, 3.5.1.44]
  xcc-b100_3872: unnamed protein product [K13924; EC 2.1.1.80, 3.1.1.61]
  xcc-b100_2251: unnamed protein product [K03415]
  xcc-b100_2155: Chemotaxis protein CheD, probable [K03411; EC 3.5.1.44]
  xcc-b100_3155: unnamed protein product [K00575; EC 2.1.1.80]
  xcc-b100_1457: unnamed protein product [K00575; EC 2.1.1.80]
  xcc-b100_2156: unnamed protein product [K00575; EC 2.1.1.80]
  xcc-b100_2222: Flagellar motor switch protein FliG [K02410]
  xcc-b100_2216: Flagellar motor switch protein FliM [K02416]
  xcc-b100_2215: Flagellar motor switch/type III secretory pathway protein FliN [K02417]
  xcc-b100_3839: Flagellar motor component MotA [K02556]
  xcc-b100_2179: Flagellar motor component MotA [K02556]
  motB2 (xcc-b100_3840): motB2 [K02557]
  motB1 (xcc-b100_2178): motB1 [K02557]

Name of this pathway: Bacterial chemotaxis - Xanthomonas campestris pv. campestris B100
KEGG pathway xca02030
Class: Cellular Processes > Cell motility
